MetaCyc:L-histidine biosynthesis in Arabidopsis thaliana
Subsystem of Model Exported from COBRA Toolbox (emilpaulitz/PCM), a genome-scale metabolic model of Arabidopsis thaliana. It holds 10 reactions and 5 genes.

1. 1-(5-phospho-D-ribosyl)-ATP:diphosphate phospho-alpha-D-ribosyl-transferase (R01071), EC 2.4.2.17
   Diphosphate, Pyrophosphate + 1-(5-Phospho-D-ribosyl)-ATP <-> Adenosine 5-triphosphate + 6 H+, proton + 5-Phosphoribosyl 1-pyrophosphate  (chloroplast)
   Genes: LOC112295591
   Rhea 18473, 18474; KEGG R01071; MetaNetX MNXR153057

2. L-histidinol:NAD+ oxidoreductase (R03012), EC 1.1.1.23
   NAD+ + L-histidinol <-> NADH + H+, proton + L-histidinal  (chloroplast)
   Genes: LOC112277420
   Rhea 33799, 33800; KEGG R03012; MetaNetX MNXR147964

3. 5-Amino-2-oxopentanoate:2-oxoglutarate aminotransferase (R03243), EC 2.6.1.9
   alpha-Ketoglutarate, 2-Oxoglutarate + H+, proton + L-Histidinol phosphate <-> Glutamate + 3-(Imidazol-4-yl)-2-oxopropyl phosphate  (chloroplast)
   Rhea 23744, 23745; KEGG R03243; MetaNetX MNXR95852

4. L-histidinal:NAD+ oxidoreductase (R01163), EC 1.1.1.23
   H2O, water + NAD+ + L-histidinal -> NADH + H+, proton + L-Histidine  (chloroplast)
   Genes: LOC112277420
   Rhea 33803, 33804; KEGG R01163; MetaNetX MNXR147168

5. L-histidinol-phosphate phosphohydrolase (R03013), EC 3.1.3.15
   H2O, water + L-Histidinol phosphate -> Orthophosphate + 2 H+, proton + L-histidinol  (chloroplast)
   Rhea 14465, 14466; KEGG R03013; MetaNetX MNXR100642

6. D-erythro-1-(Imidazol-4-yl)glycerol 3-phosphate hydro-lyase (R03457), EC 4.2.1.19
   D-erythro-1-(Imidazol-4-yl)glycerol 3-phosphate -> H2O, water + 3-(Imidazol-4-yl)-2-oxopropyl phosphate  (chloroplast)
   Genes: LOC112290785 or lcl_NC_037265.1_prot_XP_024393232.1_1368
   Rhea 11040, 11041; KEGG R03457; MetaNetX MNXR100813

7. Phosphoribosyl-ATP pyrophosphohydrolase (R04035), EC 3.6.1.31
   H2O, water + 1-(5-Phospho-D-ribosyl)-ATP -> Diphosphate, Pyrophosphate + 3 H+, proton + Phosphoribosyl-AMP  (chloroplast)
   Rhea 22828, 22829; KEGG R04035; MetaNetX MNXR146121

8. 1-(5-phospho-D-ribosyl)-AMP 1,6-hydrolase (R04037), EC 3.5.4.19
   H2O, water + Phosphoribosyl-AMP -> 5-(5-Phospho-D-ribosylaminoformimino)-1-(5-phosphoribosyl)-imidazole-4-carboxamide  (chloroplast)
   Rhea 20049, 20050; KEGG R04037; MetaNetX MNXR146119

9. N-(5'-phospho-D-ribosylformimino)-5-amino-1- (5''-phospho-D-ribosyl)-4-imidazolecarboxamide ketol-isomerase; (R04640), EC 5.3.1.16
   5-(5-Phospho-D-ribosylaminoformimino)-1-(5-phosphoribosyl)-imidazole-4-carboxamide -> N-(5'-Phospho-D-1'-ribulosylformimino)-5-amino-1-(5''-phospho-D-ribosyl)-4-imidazolecarboxamide  (chloroplast)
   Genes: LOC112289245
   Rhea 15469, 15470; KEGG R04640; MetaNetX MNXR103169

10. 5-[(5-phospho-1-deoxy-D-ribulos-1-ylamino)methylideneamino]-1-(5-phospho-beta-D-ribosyl)imidazole-4-carboxamide D-erythro-1-(imidazol-4-yl)glycerol 3-phosphate-lyase (L-glutamine-hydrolysing; 5-amino-1-(5-phospho-beta-D-ribosyl)imidazole-4-carboxamide-forming) (R04558), EC 4.3.2.10
   Glutamine + N-(5'-Phospho-D-1'-ribulosylformimino)-5-amino-1-(5''-phospho-D-ribosyl)-4-imidazolecarboxamide -> Glutamate + 3 H+, proton + D-erythro-1-(Imidazol-4-yl)glycerol 3-phosphate + 5-amino-1-(5-phospho-D-ribosyl)imidazole-4-carboxamide  (chloroplast)
   Rhea 24793, 24794; KEGG R04558; MetaNetX MNXR188249

Genes: LOC112295591, LOC112277420, LOC112290785, lcl_NC_037265.1_prot_XP_024393232.1_1368, LOC112289245